One subsystem of 1033739.3 (emmamglass/ProbioticsAndWomensHealth), a genome-scale metabolic model of Kurthia massiliensis: 8 reactions and 7 genes.
The model file names no subsystems; reactions are grouped by the subsystem or pathway that their identifiers have in BiGG, VMH, KEGG or MetaCyc, so a group may be only a fragment of its pathway.
The model names genes by KEGG entries, such as baco:OXB_0654. These are probably homologs, not this organism's own genes.

1. 2.7.1.35 (Plastidal), EC 2.7.1.-
   Pyridoxol + ATP <=> Pyridoxine phosphate + ADP + H+  (cytosol)
   Genes: baco:OXB_0654 or rsk:RSKD131_0231 or kzo:NCTC404_00533

2. 2.7.1.35 (Plastidal)
   PM + ATP <=> Pyridoxamine phosphate + ADP + H+  (cytosol)
   Genes: baco:OXB_0654 or rsk:RSKD131_0231 or kzo:NCTC404_00533

3. PYRIDOXINE-4-DEHYDROGENASE-RXN, EC 1.1.1.65
   NADP + Pyridoxol <=> NADPH + H+ + Pyridoxal  (cytosol)
   Genes: gma:AciX8_4547

4. Rxnbwi-11.D, EC 2.7.1.35
   Pyridoxal + ATP <=> Pyridoxal phosphate + ADP + H+  (cytosol)
   Genes: baco:OXB_0654 or rsk:RSKD131_0231 or kzo:NCTC404_00533

5. O-Phospho-4-hydroxy-L-threonine:2-oxoglutarate aminotransferase, EC 2.6.1.52
   4-(Phosphonooxy)-threonine + 2-Oxoglutarate <=> 2-Oxo-3-hydroxy-4-phosphobutanoate + L-Glutamate  (cytosol)
   Genes: lyz:DCE79_15450

6. NAD-dependent threonine 4-phosphate dehydrogenase, EC 1.1.1.262
   NAD + 4-(Phosphonooxy)-threonine <=> 2-Amino-3-oxo-4-phosphonooxybutyrate + NADH + H+  (cytosol)
   Genes: rhj:HZY79_12550

7. rxn05116
   H+ + 2-Amino-3-oxo-4-phosphonooxybutyrate => 3-Amino-2-oxopropyl phosphate + CO2  (cytosol)
   Genes: rhj:HZY79_12550

8. O-Phospho-4-hydroxy-L-threonine phospho-lyase (adding water), EC 4.2.3.1
   H2O + 4-(Phosphonooxy)-threonine => 4-Hydroxy-L-threonine + Phosphate  (cytosol)
   Genes: kzo:NCTC404_01119

Subsystem: Vitamin B6 metabolism